Ascorbate and aldarate metabolism - Klebsiella sp. LTGPAF-6F
KEGG pathway kll00053
Organism: Klebsiella sp. LTGPAF-6F (Prokaryotes > Bacteria > Enterobacteria > Klebsiella)
Projected from a reference pathway through KEGG orthologs, so not all of it need apply to this organism.
Class: Metabolism > Carbohydrate metabolism

Ascorbate degradation, ascorbate => D-xylulose-5P (module M00550, complete in this genome):
1. Ascorbate => L-Ascorbate 6-phosphate. Protein N(pi)-phospho-L-histidine + Ascorbate <=> Protein histidine + L-Ascorbate 6-phosphate (R07671, EC 2.7.1.194). Catalysed by ascorbate PTS system EIIA or EIIAB component: BJF97_00260, BJF97_03345, BJF97_10270, BJF97_15070, BJF97_20640; ascorbate PTS system EIIB component: BJF97_00240, BJF97_03340, BJF97_10290, BJF97_15065, BJF97_20635; ascorbate PTS system EIIC component: BJF97_00245, BJF97_03335, BJF97_10285, BJF97_15060, BJF97_20630.
2. L-Ascorbate 6-phosphate => 3-Dehydro-L-gulonate 6-phosphate. L-Ascorbate 6-phosphate + H2O <=> 3-Dehydro-L-gulonate 6-phosphate (R07677, EC 3.1.1.-). Catalysed by L-ascorbate 6-phosphate lactonase: BJF97_03330.
3. 3-Dehydro-L-gulonate 6-phosphate => L-Xylulose 5-phosphate. 3-Dehydro-L-gulonate 6-phosphate + H+ <=> L-Xylulose 5-phosphate + CO2 (R07125, EC 4.1.1.85). Catalysed by 3-dehydro-L-gulonate-6-phosphate decarboxylase: ulaD (BJF97_03350), sgbH (BJF97_27865).
4. L-Xylulose 5-phosphate => L-Ribulose 5-phosphate. L-Ribulose 5-phosphate <=> L-Xylulose 5-phosphate (R03244, EC 5.1.3.22). Catalysed by L-ribulose-5-phosphate 3-epimerase: BJF97_03355, BJF97_08825, BJF97_27870.
5. L-Ribulose 5-phosphate <=> D-Xylulose 5-phosphate (R05850, EC 5.1.3.4). Catalysed by L-ribulose-5-phosphate 4-epimerase: BJF97_03360, BJF97_05035, BJF97_08830, BJF97_27875, BJF97_31535.

UDP-GlcA/GalA biosynthesis, UDP-Glc => UDP-GlcA => UDP-GalA (module M00999, complete in this genome):
1. UDP-glucose => UDP-glucuronate. UDP-glucose + H2O + 2 NAD+ <=> UDP-glucuronate + 2 NADH + 2 H+ (R00286, EC 1.1.1.22). Catalysed by UDPglucose 6-dehydrogenase: BJF97_19355.
2. UDP-glucuronate <=> UDP-D-galacturonate (R01385, EC 5.1.3.6). Catalysed by UDP-glucuronate 4-epimerase: BJF97_19350.

Further reactions:
- D-Glucarate <=> 5-Dehydro-4-deoxy-D-glucarate. D-Glucarate <=> 5-Dehydro-4-deoxy-D-glucarate + H2O (R02752, EC 4.2.1.40). Catalysed by glucarate dehydratase: BJF97_23435.
- 5-Dehydro-4-deoxy-D-glucarate <=> 2-Hydroxy-3-oxopropanoate + Pyruvate. 5-Dehydro-4-deoxy-D-glucarate <=> Pyruvate + 2-Hydroxy-3-oxopropanoate (R02754, EC 4.1.2.20). Catalysed by 2-dehydro-3-deoxyglucarate aldolase: BJF97_25645.
- 2-Hydroxy-3-oxopropanoate + Pyruvate <=> 2-Dehydro-3-deoxy-D-glucarate (R03277, EC 4.1.2.20). Catalysed by 2-dehydro-3-deoxyglucarate aldolase: BJF97_25645.
- D-Glucarate <=> 2-Dehydro-3-deoxy-D-glucarate. D-Glucarate <=> 2-Dehydro-3-deoxy-D-glucarate + H2O (R08056, EC 4.2.1.40). Catalysed by glucarate dehydratase: BJF97_23435.
- L-Galactonate => D-Tagaturonate. L-Galactonate + NAD+ <=> D-Tagaturonate + NADH + H+ (R12146, EC 1.1.1.414). Catalysed by L-galactonate 5-dehydrogenase: BJF97_04400.
- 3-Dehydro-L-gulonate <=> (4R,5S)-4,5,6-Trihydroxy-2,3-dioxohexanoate. 3-Dehydro-L-gulonate + NAD+ <=> (4R,5S)-4,5,6-Trihydroxy-2,3-dioxohexanoate + NADH + H+ (R02637, EC 1.1.1.130). Catalysed by 3-dehydro-L-gulonate 2-dehydrogenase: BJF97_27840.
- 3-Dehydro-L-gulonate <=> (4R,5S)-4,5,6-Trihydroxy-2,3-dioxohexanoate. 3-Dehydro-L-gulonate + NADP+ <=> (4R,5S)-4,5,6-Trihydroxy-2,3-dioxohexanoate + NADPH + H+ (R02639, EC 1.1.1.130). Catalysed by 3-dehydro-L-gulonate 2-dehydrogenase: BJF97_27840.
- D-Galactarate <=> 5-Dehydro-4-deoxy-D-glucarate. D-Galactarate <=> 5-Dehydro-4-deoxy-D-glucarate + H2O (R05608, EC 4.2.1.42). Catalysed by galactarate dehydratase: BJF97_25655; L-talarate/galactarate dehydratase: BJF97_14135.
- 3-Dehydro-L-gulonate => 3-Dehydro-L-gulonate 6-phosphate. 3-Dehydro-L-gulonate + ATP <=> 3-Dehydro-L-gulonate 6-phosphate + ADP (R07127, EC 2.7.1.53). Catalysed by L-xylulokinase: BJF97_08820, BJF97_15190, BJF97_27860.

Modules complete in this genome:
- Ascorbate degradation, ascorbate => D-xylulose-5P (M00550)
- UDP-GlcA/GalA biosynthesis, UDP-Glc => UDP-GlcA => UDP-GalA (M00999)
